De Novo Triacylglycerol Biosynthesis TG(24:1(15Z)/18:1(9Z)/24:1(15Z)) (SMP0137241)

Organism: Mus musculus
Category: Metabolite Pathway / Metabolic

Description:
A triglyceride (TG, triacylglycerol, TAG, or triacylglyceride) is an ester derived from glycerol and three fatty acids. Triglycerides are the main constituents of body fat in humans and other animals, as well as vegetable fat. They are also present in the blood to enable the bidirectional transference of adipose fat and blood glucose from the liver, and are a major component of human skin oils. (Wikipedia) De novo biosynthesis of triglycerides is also known as the phosphatidic acid pathway, and it is mainly associated with the liver and adipose tissue. All membrane-localized enzymes are coloured dark green in the image. First, dihydroxyacetone phosphate (or glycerone phosphate) from glycolysis is used by the cytosolic enzyme glycerol-3-phosphate dehydrogenase [NAD(+)] to synthesize sn-glycerol 3-phosphate. Second, the mitochondrial outer membrane enzyme glycerol-3-phosphate acyltransferase esterifies an acyl-group to the sn-1 position of sn-glycerol 3-phosphate to form 1-acyl-sn-glycerol 3-phosphate (lysophosphatidic acid or LPA). The next three steps are localized to the endoplasmic reticulum membrane. The enzyme 1-acyl-sn-glycerol-3-phosphate acyltransferase converts LPA into phosphatidic acid (1,2-diacyl-sn-glycerol 3-phosphate) by esterifying an acyl-group to the sn-2 position of the glycerol backbone. Next, magnesium-dependent phosphatidate phosphatase catalyzes the conversion of phosphatidic acid into diacylglycerol. Last, the enzyme diacylglycerol O-acyltransferase synthesizes triacylglycerol from diacylglycerol and a fatty acyl-CoA.

Reactions among these elements:
1. Dihydroxyacetone phosphate + NADH => Glycerol 3-phosphate + NAD; catalysed by Glycerol-3-phosphate dehydrogenase [NAD(+)], cytoplasmic (Gpd1)
2. Nervonoyl-CoA + Glycerol 3-phosphate => Coenzyme A + LysoPA(24:1(15Z)/0:0); catalysed by Glycerol-3-phosphate acyltransferase (Gpam)
3. LysoPA(24:1(15Z)/0:0) + Oleoyl-CoA => Coenzyme A + PA(24:1(15Z)/18:1(9Z)); catalysed by 1-Acyl-sn-glycerol-3-phosphate acyltransferase
4. PA(24:1(15Z)/18:1(9Z)) + Water => DG(24:1(15Z)/18:1(9Z)/0:0) + Phosphate; catalysed by Phosphatidate phosphatase
5. DG(24:1(15Z)/18:1(9Z)/0:0) + Nervonoyl-CoA => TG(24:1(15Z)/18:1(9Z)/24:1(15Z)) + Coenzyme A; catalysed by Diacylglycerol O-acyltransferase

Proteins:
Glycerol-3-phosphate dehydrogenase [NAD(+)], cytoplasmic (Gpd1, P13707); Glycerol-3-phosphate dehydrogenase [NAD(+)], cytoplasmic (Gpd1, Q5DTS5); Glycerol-3-phosphate acyltransferase; 1-acyl-sn-glycerol-3-phosphate acyltransferase

Genes in the diagram:
Gpam, Agpat1, Lpin1, Dgat1

Metabolites:
Coenzyme A; DG(24:1(15Z)/18:1(9Z)/0:0); Dihydroxyacetone phosphate; Glycerol 3-phosphate; Hydrogen Ion; LysoPA(24:1(15Z)/0:0); NAD; NADH; Nervonoyl-CoA; Oleoyl-CoA; PA(24:1(15Z)/18:1(9Z)); Phosphate; TG(24:1(15Z)/18:1(9Z)/24:1(15Z)); Water

References:
PMID 3027100, PMID 3755721, PMID 3015943, PMID 1721057, PMID 16682971, PMID 16141072, PMID 9299423, PMID 14656967, PMID 15367102, PMID 11792863, PMID 11138012, PMID 9789033